Histidine metabolism in Methanosarcina mazei Tuc01
Subsystem of Path2Models BMID000000142547, a genome-scale metabolic model of Methanosarcina mazei Tuc01. It holds 9 reactions and 10 genes.
The model assigns no subsystems; reactions are grouped by the KEGG pathway of their KEGG reaction, so a group may be only a fragment of its pathway. Arrows are two-way because the pipeline did not curate directions.

1. 1-(5-phospho-D-ribosyl)-ATP:diphosphate phospho-alpha-D-ribosyl-transferase (MNXR55088_i), EC 2.4.2.17
   ATP + 5-phosphoribosyl diphosphate ⇌ diphosphate(3-) + 1-(5-phospho-D-ribosyl)-ATP  (intracellular)
   Genes: hisG
   KEGG R01071

2. Phosphoribosyl-ATP pyrophosphohydrolase (MNXR4426_i), EC 3.6.1.31
   H(+) + diphosphate(3-) + 1-(5-phosphoribosyl)-5'-AMP ⇌ 1-(5-phospho-D-ribosyl)-ATP + H2O  (intracellular)
   Genes: hisE
   KEGG R04035

3. 5-Amino-2-oxopentanoate:2-oxoglutarate aminotransferase (MNXR31722_i), EC 2.6.1.9
   3-(imidazol-4-yl)-2-oxopropyl phosphate(2-) + L-glutamate ⇌ L-histidinol phosphate(1-) + 2-oxoglutarate  (intracellular)
   Genes: hisC
   KEGG R03243

4. D-erythro-1-(Imidazol-4-yl)glycerol 3-phosphate hydro-lyase (MNXR3090_i), EC 4.2.1.19
   3-(imidazol-4-yl)-2-oxopropyl phosphate(2-) + H2O ⇌ D-erythro-1-(imidazol-4-yl)glycerol 3-phosphate(2-)  (intracellular)
   Genes: hisB
   KEGG R03457

5. R04558 (MNXR31741_i), EC 2.4.2.-, 4.1.3.-
   H(+) + D-erythro-1-(imidazol-4-yl)glycerol 3-phosphate(2-) + 5-amino-1-(5-phospho-D-ribosyl)imidazole-4-carboxamide(2-) + L-glutamate ⇌ 5-[(5-phospho-1-deoxy-D-ribulos-1-ylimino)methylamino]-1-(5-phospho-D-ribosyl)imidazole-4-carboxamide + L-glutamine zwitterion  (intracellular)
   Genes: hisF or hisH
   KEGG R04558

6. N-(5'-Phospho-D-ribosylformimino)-5-amino-1- (5''-phospho-D-ribosyl)-4-imidazolecarboxamide ketol-isomerase (MNXR4439_i), EC 5.3.1.16
   1-(5-phospho-D-ribosyl)-5-[(5-phospho-D-ribosylamino)methylideneamino]imidazole-4-carboxamide(4-) ⇌ 5-[(5-phospho-1-deoxy-D-ribulos-1-ylimino)methylamino]-1-(5-phospho-D-ribosyl)imidazole-4-carboxamide  (intracellular)
   Genes: MMTUC01_RS05330 or hisA
   KEGG R04640

7. 1-(5-phospho-D-ribosyl)-AMP 1,6-hydrolase (MNXR4424_i), EC 3.5.4.19
   1-(5-phospho-D-ribosyl)-5-[(5-phospho-D-ribosylamino)methylideneamino]imidazole-4-carboxamide(4-) ⇌ 1-(5-phosphoribosyl)-5'-AMP + H2O  (intracellular)
   Genes: hisI
   KEGG R04037

8. L-histidinal:NAD+ oxidoreductase (MNXR59227_i), EC 1.1.1.23
   H2O + L-histidinal + NAD(+) ⇌ 2 H(+) + NADH(2-) + L-histidine zwitterion  (intracellular)
   Genes: hisD
   KEGG R01163

9. L-Histidinol:NAD+ oxidoreductase (MNXR58251_i), EC 1.1.1.23
   H(+) + NADH(2-) + L-histidinal ⇌ L-histidinol(1+) + NAD(+)  (intracellular)
   Genes: hisD
   KEGG R03012

Genes: hisG, hisD, hisC, hisB, MMTUC01_RS05330, hisA, hisI, hisE, hisF, hisH